One subsystem of AGORA2 Mycobacterium avium subsp avium ATCC 25291, a genome-scale metabolic model of Mycobacterium avium subsp avium ATCC 25291, version 2.01: 3 reactions and 4 genes.
Reactions are grouped by the subsystem they have in other AGORA2 strains.

- D-Glycero-D-manno-heptose 1,7-bisphosphate + H2O → D-Glycero-D-manno-heptose 1-phosphate + phosphate in the cytoplasm. D-glycero-D-manno-heptose 1,7-bisphosphate phosphatase (EC 3.1.3.82, 3.1.3.83), encoded by g.2261.peg.4483 or g.2261.peg.2042.
- CTP + 3-Deoxy-D-manno-2-octulosonate → CMP-3-deoxy-D-manno-octulosonate + Diphosphate in the cytoplasm. 3-deoxy-manno-octulosonate cytidylyltransferase (EC 2.7.7.38), encoded by g.2261.peg.2128.
- dTDP-4-dehydro-6-deoxy-L-mannose(2-) + H+ + NADPH ⇌ dTDP-L-rhamnose + NADP+ in the cytoplasm. dTDP-4-dehydrorhamnose reductase, reversible (EC 1.1.1.133), encoded by g.2261.peg.2031 or g.2261.peg.2031.

Genes: g.2261.peg.4483, g.2261.peg.2042, g.2261.peg.2128, g.2261.peg.2031

Subsystem: Lipopolysaccharide biosynthesis